Unassigned in Bacillus cereus VD136
Subsystem of AGORA2 Bacillus cereus VD136, a genome-scale metabolic model of Bacillus cereus VD136, version 2.01. It holds 5 reactions and 9 genes.

- ATP + H+ + Propionate => Propinol adenylate + Diphosphate in the cytosol. Propanoate:CoA ligase (AMP-forming) irreversible, encoded by IIW_RS23455.
- Propinol adenylate + CoA <=> AMP + H+ + Propanoyl-CoA in the cytosol. Propinol Adenylate:Coa Ligase (AMP-Forming) Ec:6.2.1.17 Ec:6.2.1.1, encoded by IIW_RS23455. MetaNetX MNXR5630.
- ATP + D-glycerate => 3-Phospho-D-glycerate + ADP + H+ in the cytosol. ATP:(R)-Glycerate 3-Phosphotransferase Ec:2.7.1.31, encoded by IIW_RS13140 or IIW_RS25635 or IIW_RS14285 or IIW_RS06460 or IIW_RS05035 or IIW_RS27115 or IIW_RS09065. MetaNetX MNXR2756.
- Isocitrate + NADP+ <=> oxalatosuccinate(3-) + H+ + NADPH in the cytosol. Isocitrate:NADP+ Oxidoreductase (Decarboxylating) Ec:1.1.1.42, encoded by IIW_RS23105. KEGG R01899; MetaNetX MNXR105340.
- oxalatosuccinate(3-) + H+ => 2-Oxoglutarate + CO2 in the cytosol. Oxalosuccinate:NADP+ Oxidoreductase (Decarboxylating) Ec:1.1.1.42, encoded by IIW_RS23105. KEGG R00268; MetaNetX MNXR105305.

Genes: IIW_RS23105, IIW_RS23455, IIW_RS13140, IIW_RS25635, IIW_RS14285, IIW_RS06460, IIW_RS05035, IIW_RS27115, IIW_RS09065